Pathway: Degradation of aromatic compounds - Acetobacter orientalis
KEGG pathway aot01220
Organism: Acetobacter orientalis (Prokaryotes > Bacteria > Alphaproteobacteria > Acetobacter)
Genes are placed on KEGG's reference pathway by orthology. The organism may not use every step.
Class: Pathway map

## Reactions
- trans-Cinnamate => cis-3-(3-Carboxyethenyl)-3,5-cyclohexadiene-1,2-diol. trans-Cinnamate + Oxygen + NADH + H+ <=> cis-3-(3-Carboxyethenyl)-3,5-cyclohexadiene-1,2-diol + NAD+ (R06783, EC 1.14.12.19). Catalysed by 3-phenylpropionate/trans-cinnamate dioxygenase ferredoxin reductase component: AcetOri_orf04230.
- epsilon-Caprolactone => 6-Hydroxyhexanoic acid. epsilon-Caprolactone + H2O <=> 6-Hydroxyhexanoic acid (R03751, EC 3.1.1.17). Catalysed by gluconolactonase: AcetOri_orf04077.
- Phenylpropanoate => cis-3-(Carboxy-ethyl)-3,5-cyclo-hexadiene-1,2-diol. Phenylpropanoate + Oxygen + NADH + H+ <=> cis-3-(Carboxy-ethyl)-3,5-cyclo-hexadiene-1,2-diol + NAD+ (R06782, EC 1.14.12.19). Catalysed by 3-phenylpropionate/trans-cinnamate dioxygenase ferredoxin reductase component: AcetOri_orf04230.
- 1-Hydroxymethylnaphthalene => 1-Naphthaldehyde. 1-Hydroxymethylnaphthalene + NAD+ <=> 1-Naphthaldehyde + NADH + H+ (R06917, EC 1.1.1.1). Catalysed by S-(hydroxymethyl)glutathione dehydrogenase / alcohol dehydrogenase: AcetOri_orf03317.
- (2-Naphthyl)methanol => 2-Naphthaldehyde. (2-Naphthyl)methanol + NAD+ <=> 2-Naphthaldehyde + NADH + H+ (R06927, EC 1.1.1.1). Catalysed by S-(hydroxymethyl)glutathione dehydrogenase / alcohol dehydrogenase: AcetOri_orf03317.
